One subsystem of GCF_000008545.1_ASM854v1 (knightmare0227/DuoMet), a genome-scale metabolic model of an organism or community that the file does not name: 19 reactions and 19 genes.
The model file names no subsystems; reactions are grouped by the subsystem or pathway that their identifiers have in BiGG, VMH, KEGG or MetaCyc, so a group may be only a fragment of its pathway.

1. 3-deoxy-D-arabino-heptulosonate 7-phosphate synthetase, EC 2.5.1.54
   D-Erythrose 4-phosphate + H2O + Phosphoenolpyruvate => 2-Dehydro-3-deoxy-D-arabino-heptonate 7-phosphate + Phosphate  (cytosol)
   Genes: NP_228154.1

2. 3-dehydroquinate synthase, EC 4.2.3.4
   2-Dehydro-3-deoxy-D-arabino-heptonate 7-phosphate => 3-Dehydroquinate + Phosphate  (cytosol)
   Genes: NP_228159.1

3. 3-dehydroquinate dehydratase, irreversible, EC 4.2.1.10
   3-Dehydroquinate => 3-Dehydroshikimate + H2O  (cytosol)
   Genes: NP_228160.1 or NP_229192.1

4. Shikimate dehydrogenase, EC 1.1.1.25, 1.1.1.282
   3-Dehydroshikimate + H+ + NADPH <=> NADP+ + Shikimate  (cytosol)
   Genes: NP_228157.1

5. Shikimate kinase, EC 2.7.1.71
   ATP + Shikimate => ADP + H+ + Shikimate 5-phosphate  (cytosol)
   Genes: NP_228159.1

6. 3-phosphoshikimate 1-carboxyvinyltransferase, EC 2.5.1.19
   Phosphoenolpyruvate + Shikimate 5-phosphate <=> 5-O-(1-Carboxyvinyl)-3-phosphoshikimate + Phosphate  (cytosol)
   Genes: NP_228156.2

7. Chorismate synthase, EC 4.2.3.5
   5-O-(1-Carboxyvinyl)-3-phosphoshikimate => Chorismate + Phosphate  (cytosol)
   Genes: NP_228158.1

8. Anthranilate synthase, EC 4.1.3.27
   Chorismate + L-Glutamine => Anthranilate + L-Glutamate + H+ + Pyruvate  (cytosol)
   Genes: NP_227956.1 or NP_227957.1

9. Anthranilate phosphoribosyltransferase, EC 2.4.2.18
   Anthranilate + 5-Phospho-alpha-D-ribose 1-diphosphate => Diphosphate + N-(5-Phospho-D-ribosyl)anthranilate  (cytosol)
   Genes: NP_227956.1 or NP_227957.1

10. Phosphoribosylanthranilate isomerase (irreversible), EC 5.3.1.24
   N-(5-Phospho-D-ribosyl)anthranilate => 1-(2-Carboxyphenylamino)-1-deoxy-D-ribulose 5-phosphate  (cytosol)
   Genes: NP_227954.1

11. Indole-3-glycerol-phosphate synthase, EC 4.1.1.48
   1-(2-Carboxyphenylamino)-1-deoxy-D-ribulose 5-phosphate + H+ => C'-(3-Indolyl)-glycerol 3-phosphate + CO2 + H2O  (cytosol)
   Genes: NP_227955.1

12. Tryptophan synthase (indoleglycerol phosphate), EC 4.2.1.20
   C'-(3-Indolyl)-glycerol 3-phosphate + L-Serine => Glyceraldehyde 3-phosphate + H2O + L-Tryptophan  (cytosol)
   Genes: NP_227952.1 and NP_227953.1 and NP_228349.1

13. Tryptophan synthase (indoleglycerol phosphate), EC 4.1.2.8, 4.2.1.20
   C'-(3-Indolyl)-glycerol 3-phosphate => Glyceraldehyde 3-phosphate + Indole  (cytosol)
   Genes: NP_227952.1

14. Tryptophan synthase (indole), EC 4.2.1.122, 4.2.1.20
   Indole + L-Serine => H2O + L-Tryptophan  (cytosol)
   Genes: NP_227953.1 or NP_228349.1

15. Phenylalanine transaminase, EC 2.6.1.1, 2.6.1.5, 2.6.1.57, 2.6.1.9
   2-Oxoglutarate + L-Phenylalanine <=> L-Glutamate + Phenylpyruvate  (cytosol)
   Genes: NP_228846.1 or NP_229060.1 or NP_229498.1

16. Tyrosine transaminase, EC 2.6.1.1, 2.6.1.5, 2.6.1.57, 2.6.1.9
   2-Oxoglutarate + L-Tyrosine <=> 3-(4-Hydroxyphenyl)pyruvate + L-Glutamate  (cytosol)
   Genes: NP_228846.1 or NP_229060.1 or NP_229498.1

17. Chorismate mutase, EC 5.4.99.5
   Chorismate => Prephenate  (cytosol)
   Genes: NP_227970.1

18. Prephenate dehydrogenase, EC 1.3.1.12
   NAD+ + Prephenate => 3-(4-Hydroxyphenyl)pyruvate + CO2 + NADH  (cytosol)
   Genes: NP_228155.1

19. Prephenate dehydratase, EC 4.2.1.51, 4.2.1.91
   H+ + Prephenate => CO2 + H2O + Phenylpyruvate  (cytosol)
   Genes: NP_227970.1

Subsystem: Tyrosine, Tryptophan, and Phenylalanine Metabolism